One subsystem of 2702.333 (emmamglass/bacterialvaginosis_interactions), a genome-scale metabolic model of Gardnerella vaginalis: 4 reactions and 6 genes.
The model file names no subsystems; reactions are grouped by the subsystem or pathway that their identifiers have in BiGG, VMH, KEGG or MetaCyc, so a group may be only a fragment of its pathway.
The model names genes by KEGG entries, such as gva:HMPREF0424_1119. These are probably homologs, not this organism's own genes.

- UDP-glucose <=> UDP-galactose in the cytosol. 4-epimerase (EC 5.1.3.2), encoded by gva:HMPREF0424_1119.
- UDP-galactose <=> UDP-D-galacto-1,4-furanose in the cytosol. UDP-D-galactopyranose furanomutase (EC 5.4.99.9), encoded by lacy:A4V08_23345 or gva:HMPREF0424_1179.
- beta-Lactose + H2O <=> beta D-Galactose + ALPHA-D-GLUCOSE in the cytosol. Lactose galactohydrolase (EC 3.2.1.108), encoded by bbf:BBB_0459.
- Sucrose + H2O <=> D-Fructose + ALPHA-D-GLUCOSE in the cytosol. Sucrose Alpha-Glucohydrolase (EC 3.2.1.10, 3.2.1.20, 3.2.1.26), encoded by gva:HMPREF0424_1332 or gwc:GWCH70_0704.

Genes: gva:HMPREF0424_1119, lacy:A4V08_23345, gva:HMPREF0424_1179, bbf:BBB_0459, gva:HMPREF0424_1332, gwc:GWCH70_0704

Subsystem: Galactose metabolism